One subsystem of EMBL GEMs Mycoplasma hominis ATCC 23114, a genome-scale metabolic model of Mycoplasma hominis ATCC 23114: 4 reactions and 2 genes.
The model file names no subsystems; reactions are grouped by the subsystem or pathway that their identifiers have in BiGG, VMH, KEGG or MetaCyc, so a group may be only a fragment of its pathway.

reaction | equation | compartment | EC | gene rule | PMID
DCMP deaminase | DCMP + H+ + H2O <=> DUMP + Ammonium | cytosol | 3.5.4.12 | WP_080569063.1 | -
Thymidylate synthase (FAD dependent) | DUMP + H+ + 5,10-Methylenetetrahydrofolate + NADPH => DTMP + NADP+ + 5,6,7,8-Tetrahydrofolate | cytosol | 2.1.1.148 | - | -
DCTP deaminase | CTP + H+ + H2O => Ammonium + UTP | cytosol | 3.5.4.13 | - | -
Pyrimidine-nucleoside phosphorylase (cytosine) | Cytosine + Alpha-D-Ribose 1-phosphate => Cytidine + Phosphate | cytosol | 2.4.2.2 | WP_012855608.1 | -

Genes: WP_080569063.1, WP_012855608.1

Subsystem: Pyrimidine metabolism